Citric Acid Cycle in Stenotrophomonas rhizophila QL P4
Subsystem of EMBL GEMs Stenotrophomonas rhizophila QL P4, a genome-scale metabolic model of Stenotrophomonas rhizophila QL P4. It holds 12 reactions and 14 genes.
The model file names no subsystems; reactions are grouped by the subsystem or pathway that their identifiers have in BiGG, VMH, KEGG or MetaCyc, so a group may be only a fragment of its pathway.

1. Oxoglutarate dehydrogenase (dihydrolipoamide S-succinyltransferase) (AKGDb), EC 2.3.1.61
   Coenzyme A + S Succinyldihydrolipoamide => Succinyl-CoA + Dihydrolipoamide  (cytosol)
   Genes: WP_068852987.1

2. Succinyl-CoA synthetase (ADP-forming) (SUCOAS), EC 6.2.1.5
   ATP + Coenzyme A + Succinate <=> ADP + Phosphate + Succinyl-CoA  (cytosol)
   Genes: WP_017356169.1 and WP_068853794.1

3. Fumarase (FUM), EC 4.2.1.2
   Fumarate + H2O <=> L-Malate  (cytosol)
   Genes: WP_068852975.1 or WP_068853024.1

4. Malate dehydrogenase (MDH), EC 1.1.1.37
   L-Malate + Nicotinamide adenine dinucleotide <=> H+ + Nicotinamide adenine dinucleotide - reduced + Oxaloacetate  (cytosol)
   Genes: DX03_RS15645 [WP_038690241_1]

5. Citrate synthase (CS), EC 2.3.3.3
   Acetyl-CoA + H2O + Oxaloacetate => Citrate + Coenzyme A + H+  (cytosol)
   Genes: WP_068853878.1

6. Aconitase (ACONT), EC 4.2.1.3
   Citrate <=> Isocitrate  (cytosol)
   Genes: WP_068851556.1 or WP_068851565.1

7. Aconitase (half-reaction B, Isocitrate hydro-lyase) (ACONTb), EC 4.2.1.3
   Cis-Aconitate + H2O <=> Isocitrate  (cytosol)
   Genes: WP_068851556.1 or WP_068851565.1

8. Isocitrate dehydrogenase (NADP) (ICDHyr), EC 1.1.1.42
   Isocitrate + Nicotinamide adenine dinucleotide phosphate <=> 2-Oxoglutarate + CO2 + Nicotinamide adenine dinucleotide phosphate - reduced  (cytosol)
   Genes: WP_068854258.1

9. 2-Oxogluterate dehydrogenase (AKGDH), EC 2.3.1.61
   2-Oxoglutarate + Coenzyme A + Nicotinamide adenine dinucleotide => CO2 + Nicotinamide adenine dinucleotide - reduced + Succinyl-CoA  (cytosol)
   Genes: (WP_068852984.1 and WP_068852987.1 and WP_068852991.1) or (WP_068852984.1 and WP_068852987.1 and WP_068854106.1)

10. Aconitase (half-reaction A, Citrate hydro-lyase) (ACONTa), EC 4.2.1.3
   Citrate <=> Cis-Aconitate + H2O  (cytosol)
   Genes: WP_068851556.1 or WP_068851565.1

11. Malate dehydrogenase (ubiquinone 8 as acceptor) (MDH2)
   L-Malate + Ubiquinone-8 => Oxaloacetate + Ubiquinol-8  (cytosol)
   Genes: WP_068850086.1

12. Malate dehydrogenase (menaquinone 8 as acceptor) (MDH3)
   L-Malate + Menaquinone 8 => Menaquinol 8 + Oxaloacetate  (cytosol)
   Genes: WP_068850086.1